Murein Biosynthesis in Kurthia massiliensis JC30T
Subsystem of EMBL GEMs Kurthia massiliensis JC30T, a genome-scale metabolic model of Kurthia massiliensis JC30T. It holds 9 reactions and 7 genes.
The model file names no subsystems; reactions are grouped by the subsystem or pathway that their identifiers have in BiGG, VMH, KEGG or MetaCyc, so a group may be only a fragment of its pathway.

reaction | equation | compartment | EC | gene rule | PMID
MDDCP5pp: Murein D,D-carboxypeptidase (murein5p3p) (periplasm) | H2O + Two linked disacharide pentapeptide and tripeptide murein units (uncrosslinked, middle of chain) -> D-Alanine + Two linked disacharide tetrapeptide and tripeptide murein units (uncrosslinked, middle of chain) | periplasm | 3.4.16.4 | WP_010288174.1 or WP_010288175.1 or WP_010291289.1 | -
MLDCP2Bpp: Murein L,D-carboxypeptidase (murein4p3p) (periplasm) | H2O + Two linked disacharide tetrapeptide and tripeptide murein units (uncrosslinked, middle of chain) -> D-Alanine + Two linked disacharide tripeptide murein units (uncrosslinked, middle of chain) | periplasm | 3.4.17.13 | - | -
MPTG: Murein polymerizing transglycosylase | 2 Undecaprenyl-diphospho-N-acetylmuramoyl-(N-acetylglucosamine)-L-ala-D-glu-meso-2,6-diaminopimeloyl-D-ala-D-ala [cytosol] -> 2 H+ [cytosol] + 2 Undecaprenyl diphosphate [cytosol] + Two linked disacharide pentapeptide murein units (uncrosslinked, middle of chain) [periplasm] | several | - | WP_010286573.1 or WP_010290093.1 | -
MCTP1App: Murein crosslinking transpeptidase 1A:(A2pm->D-ala) (periplasm) | Two linked disacharide pentapeptide murein units (uncrosslinked, middle of chain) -> D-Alanine + Two disacharide linked murein units, pentapeptide crosslinked tetrapeptide (A2pm->D-ala) (middle of chain) | periplasm | - | WP_010287293.1 or WP_010287916.1 | -
MDDCP1pp: Murein D,D-carboxypeptidase (murein5px4p) (periplasm) | H2O + Two disacharide linked murein units, pentapeptide crosslinked tetrapeptide (A2pm->D-ala) (middle of chain) -> D-Alanine + Two disacharide linked murein units, tetrapeptide corsslinked tetrapeptide (A2pm->D-ala) (middle of chain) | periplasm | 3.4.16.4 | WP_010288174.1 or WP_010288175.1 or WP_010291289.1 | -
MCTP1Bpp: Murein crosslinking transpeptidase 1B:(A2pm->A2pm) (periplasm) | Two linked disacharide pentapeptide murein units (uncrosslinked, middle of chain) -> D-Alanyl-D-alanine + Two disacharide linked murein units, pentapeptide corsslinked tripeptide (A2pm->A2pm) (middle of chain) | periplasm | - | WP_010287293.1 | -
MDDCP3pp: Murein D,D-carboxypeptidase (murein5p5p) (periplasm) | H2O + Two linked disacharide pentapeptide murein units (uncrosslinked, middle of chain) -> D-Alanine + Two linked disacharide pentapeptide and tetrapeptide murein units (uncrosslinked, middle of chain) | periplasm | 3.4.16.4 | WP_010288174.1 or WP_010288175.1 or WP_010291289.1 | -
MDDCP4pp: Murein D,D-carboxypeptidase (murein5p4p) (periplasm) | H2O + Two linked disacharide pentapeptide and tetrapeptide murein units (uncrosslinked, middle of chain) -> D-Alanine + Two linked disacharide tetrapeptide murein units (uncrosslinked, middle of chain) | periplasm | 3.4.16.4 | WP_010288174.1 or WP_010288175.1 or WP_010291289.1 | -
MLDCP1Bpp: Murein L,D-carboxypeptidase (murein4p4p) (periplasm) | H2O + Two linked disacharide tetrapeptide murein units (uncrosslinked, middle of chain) -> D-Alanine + Two linked disacharide tetrapeptide and tripeptide murein units (uncrosslinked, middle of chain) | periplasm | 3.4.17.13 | - | -

Genes: WP_010287293.1, WP_010287916.1, WP_010288174.1, WP_010288175.1, WP_010291289.1, WP_010286573.1, WP_010290093.1